Pyruvate metabolism in an organism or community that the file does not name
Subsystem of SRR9221937.asm1 (Gibbons-Lab/2021_microbiome_course_data), a genome-scale metabolic model of an organism or community that the file does not name. It holds 23 reactions and 40 genes.
The model file names no subsystems; reactions are grouped by the subsystem or pathway that their identifiers have in BiGG, VMH, KEGG or MetaCyc, so a group may be only a fragment of its pathway.

1. AADb
   Acetate + ATP ⇌ Acetyl-adenylate + Diphosphate  (cytosol)
   Genes: k141_202_1

2. AADa
   Acetyl-adenylate + CoA ⇌ Acetyl-CoA + AMP  (cytosol)
   Genes: k141_202_1

3. Acetaldehyde dehydrogenase (acetylating), EC 1.2.1.10
   Acetaldehyde + CoA + NAD+ ⇌ Acetyl-CoA + H+ + NADH  (cytosol)
   Genes: k141_107_28 or k141_159_16 or k141_188_14 or k141_232_50

4. Phosphotransacetylase, EC 2.3.1.8
   Acetyl-CoA + Phosphate ⇌ Acetyl phosphate + CoA  (cytosol)
   Genes: k141_264_9 or k141_30_14 or k141_43_1

5. Acetate kinase, EC 2.7.2.1, 2.7.2.15
   Acetate + ATP ⇌ Acetyl phosphate + ADP  (cytosol)
   Genes: k141_244_3

6. Succinyl-CoA:acetate CoA transferase, EC 2.8.3.18
   Acetate + Succinyl-CoA ⇌ Acetyl-CoA + Succinate  (cytosol)
   Genes: k141_230_5

7. 2-alpha-Hydroxyethylthiamine diphosphate lipoamide
   Hydroxy ethyl Thiamin diphosphate + Lipoamide ⇌ S-Acetyldihydrolipoamide + Thiamine diphosphate  (cytosol)
   Genes: k141_19_21 or k141_46_48 or k141_46_49

8. Acetyl-CoA synthetase, EC 6.2.1.1
   Acetate + ATP + CoA → Acetyl-CoA + AMP + Diphosphate  (cytosol)
   Genes: k141_202_1

9. Alcohol dehydrogenase (L-lactaldehyde), EC 1.1.1.21, 1.1.1.6, 1.1.1.78
   L-Lactaldehyde + NAD+ ⇌ H+ + Methylglyoxal + NADH  (cytosol)
   Genes: k141_101_13 or k141_101_23 or k141_250_37

10. MLG
   Reduced glutathione + H+ + Methylglyoxal → S-lactoyl-glutathione  (cytosol)
   Genes: k141_249_1 or k141_273_60

11. SLGH
   H2O + S-lactoyl-glutathione → Reduced glutathione + 2 H+ + D-Lactate  (cytosol)
   Genes: k141_36_9

12. D-Lactaldehyde NAD+ oxidoreductase (glutathione-formylating)
   Reduced glutathione + D-Lactaldehyde + NAD+ ⇌ H+ + (R)-S-Lactoylglutathione + NADH  (cytosol)
   Genes: k141_101_13

13. D-lactate dehydrogenase, EC 1.1.1.28
   D-Lactate + NAD+ ⇌ H+ + NADH + Pyruvate  (cytosol)
   Genes: k141_62_38

14. D3AIBT
   D-3-Amino-isobutanoate + Pyruvate ⇌ 2-Methyl-3-oxopropanoate + L-Alanine  (cytosol)

15. Pyruvate formate lyase, EC 2.3.1.54
   CoA + Pyruvate → Acetyl-CoA + Formate  (cytosol)
   Genes: k141_126_2 or k141_229_24 or k141_62_9 or (k141_126_2 and k141_126_3) or (k141_126_2 and k141_62_9)

16. Pyruvate flavodoxin oxidoreductase, EC 1.2.7.-, 1.2.7.1
   CoA + Flavodoxin (oxidized) - obsolete + H+ + Pyruvate → Acetyl-CoA + CO2 + Flavodoxin (reduced) - obsolete  (cytosol)
   Genes: k141_36_23

17. Lactate racemase, EC 5.1.2.1
   L-Lactate ⇌ D-Lactate  (cytosol)
   Genes: k141_226_4

18. PANO
   H2O + Methylglyoxal + NAD+ → 2 H+ + NADH + Pyruvate  (cytosol)
   Genes: k141_155_39

19. Aldose reductase (acetol)
   Acetol cytosol + H+ + NADPH → (S)-Propane-1,2-diol + NADP+  (cytosol)
   Genes: k141_232_60

20. Sodium transport out via ABC system, EC 3.6.3.15, 3.6.3.7
   ATP [cytosol] + H2O [cytosol] + Sodium [cytosol] → ADP [cytosol] + H+ [cytosol] + Sodium [extracellular space] + Phosphate [cytosol]
   Genes: k141_264_4 or (k141_13_6 and k141_236_3 and k141_236_4 and k141_236_5 and k141_236_6)

21. Oxaloacetate decarboxylase, EC 1.1.1.38, 1.1.1.40, 4.1.1.3
   H+ + Oxaloacetate → CO2 + Pyruvate  (cytosol)
   Genes: k141_230_8 or k141_254_4 or k141_30_14

22. Alcohol dehydrogenase  reverse rxn  acetaldehyde   ethanol, EC 1.1.1.1, 1.1.1.71
   Acetaldehyde + H+ + NADH ⇌ Ethanol + NAD+  (cytosol)
   Genes: k141_101_13 or k141_232_60 or k141_232_72 or k141_250_37

23. Alcohol dehydrogenase (ethanol), EC 1.1.1.1, 1.1.1.71
   Ethanol + NAD+ ⇌ Acetaldehyde + H+ + NADH  (cytosol)
   Genes: k141_101_13 or k141_101_23 or k141_101_5 or k141_232_50 or k141_232_60 or k141_232_70 or k141_250_37 or k141_46_51 or (k141_101_13 and k141_250_37)

Genes: k141_202_1, k141_107_28, k141_159_16, k141_188_14, k141_232_50, k141_244_3, k141_19_21, k141_46_48, k141_46_49, k141_101_13, k141_101_23, k141_250_37, k141_232_60, k141_232_72, k141_101_5, k141_232_70, k141_46_51, k141_62_38, k141_226_4, k141_249_1, k141_273_60, k141_264_4, k141_13_6, k141_236_3, k141_236_4, k141_236_5, k141_236_6, k141_230_8, k141_254_4, k141_30_14, k141_155_39, k141_126_2, k141_229_24, k141_62_9, k141_126_3, k141_36_23, k141_264_9, k141_43_1, k141_36_9, k141_230_5